189518.3 (emmamglass/PATHGENN): Chloroalkane and chloroalkene degradation
Organism: Leptospira interrogans serovar Lai str. 56601
7 reactions and 15 genes.
The model file names no subsystems; reactions are grouped by the subsystem or pathway that their identifiers have in BiGG, VMH, KEGG or MetaCyc, so a group may be only a fragment of its pathway.
Gene identifiers with a prefix, such as mey:TM49_15590, appear to be sequence matches in KEGG and can belong to other species.

- Ethyne + H2O + ATP + H+ + Reducedferredoxin ⇌ Ethylene + ADP + Phosphate + Oxidizedferredoxin in the cytosol. Reduced Ferredoxin:Acetylene Oxidoreductase (Atp-Hydrolysing) (EC 1.18.6.1), encoded by mey:TM49_15590 or ctyk:CTK_C15030 or metf:CFE53_03355 or ceu:A7L45_06245.
- cis-1,3-Dichloropropene + H2O ⇌ H+ + Cl- + cis-3-Chloro-2-propene-1-ol in the cytosol. cis-1,3-Dichloropropene chlorohydrolase (EC 3.8.1.5), encoded by rhoz:GXP67_10580 or asd:AS9A_0181.
- Dutch liquid + H2O ⇌ 2-Chloroethanol + H+ + Cl- in the cytosol. 1,2-Dichloroethane halidohydrolase (EC 3.8.1.5), encoded by rhoz:GXP67_10580 or asd:AS9A_0181.
- trans-1,3-Dichloropropene + H2O ⇌ trans-3-Chloro-2-propene-1-ol + H+ + Cl- in the cytosol. trans-1,3-Dichloropropene chlorohydrolase (EC 3.8.1.5), encoded by rhoz:GXP67_10580 or asd:AS9A_0181.
- cis-3-Chloro-2-propene-1-ol + NAD ⇌ cis-3-Chloroallyl aldehyde + NADH + H+ in the cytosol. cis-3-Chloro-2-propene-1-ol:NAD+ oxidoreductase (EC 1.1.1.1), encoded by bxe:Bxe_C1266 or tpe:Tpen_1516 or lil:LA_2361 or lil:LA_2629 or lil:LA_3354 or ipo:Ilyop_0062 or lil:LA_0325.
- H2O + cis-3-Chloroallyl aldehyde → cis-3-Chloroacrylic acid + 3 H+ in the cytosol. rxn06890 (EC 1.2.1.3), encoded by lil:LA_0869 or sld:T261_0279.
- 2-Chloroethanal + H2O + NAD ⇌ Chloroacetic acid + NADH + 2 H+ in the cytosol. Chloroacetaldehyde:NAD+ oxidoreductase (EC 1.2.1.-, 1.2.1.3), encoded by lil:LA_0869 or sld:T261_0279.

Genes: bxe:Bxe_C1266, tpe:Tpen_1516, lil:LA_2361, lil:LA_2629, lil:LA_3354, ipo:Ilyop_0062, lil:LA_0325, mey:TM49_15590, ctyk:CTK_C15030, metf:CFE53_03355, ceu:A7L45_06245, rhoz:GXP67_10580, asd:AS9A_0181, lil:LA_0869, sld:T261_0279